# Vancomycin resistance - Synechococcus sp. KORDI-52
KEGG pathway synd01502
Organism: Synechococcus sp. KORDI-52 (Prokaryotes > Bacteria > Cyanobacteriota > Synechococcus)
The steps and any description are KEGG's general ones. This genome's genes are matched to them by orthology.
Class: Human Diseases > Drug resistance: antimicrobial

## Genes
- KR52_10500: D-alanyl-D-alanine dipeptidase [K08641; EC 3.4.13.22]
- KR52_12700: D-alanine--D-alanine ligase [K01921; EC 6.3.2.4]
- KR52_00705: alanine racemase [K01775; EC 5.1.1.1]
- KR52_10995: UDP-N-acetylmuramyl peptide synthase [K01929; EC 6.3.2.10]
- KR52_02540: phospho-N-acetylmuramoyl-pentapeptide-transferase [K01000; EC 2.7.8.13]
- KR52_03625: UDP-N-acetylglucosamine--N-acetylmuramyl-(pentapeptide) pyrophosphoryl-UDP N-acetylglucosamine transferase [K02563; EC 2.4.1.227]
- KR52_10475: carboxypeptidase [K07260; EC 3.4.17.14]
